Galactitol and Galactonate Degradation (SMP0405130)

Organism: Bacteroides sp. 3_1_40A
Category: Metabolite Pathway / Metabolic
Propagated by homology from SMP0000840

Description:
Escherichia coli can solely use D-galactonate as a carbon and energy source. The initial step, after the transport of galactonic acid into the cell is the dehydration of D-galactonate to 2-dehydro-3-deoxy-D-galactonate by D-galactonate dehydratase. Subsequent phosphorylation by 2-dehydro-3-deoxygalactonate kinase and aldol cleavage by 2-oxo-3-deoxygalactonate 6-phosphate aldolase produces pyruvate and D-glyceraldehyde-3-phosphate, which enter central metabolism. Galactitol can also be utilized by E. coli K-12 as the sole source of carbon and energy. Each enters the cell via a specific phosphotransferase system, so the first intracellular species is D-galactitol-1-phosphate or D-galactitol-6-phosphate, which are identical. This sugar alcohol phosphate becomes the substrate for a dehydrogenase that oxidizes its 2-alcohol group to a keto group. Galactitol-1-phosphate is dehydrogenated to tagatose-6-phosphate which is then acted on by a kinase and an aldose and eventually is converted to glycolysis intermediates.